Pantoea.dispersa_model (LanCong07/maize): Transport, Inner Membrane
Organism: Pantoea dispersa
13 reactions and 1 gene.
The model file names no subsystems; reactions are grouped by the subsystem or pathway that their identifiers have in BiGG, VMH, KEGG or MetaCyc, so a group may be only a fragment of its pathway.

reaction | equation | compartment | EC | gene rule | PMID
D-alanyl-D-alanine (DalaDala) transport via ABC system (periplasm) | D-Alanyl-D-alanine [periplasm] + ATP [cytosol] + H2O [cytosol] → ADP [cytosol] + D-Alanyl-D-alanine [cytosol] + H+ [cytosol] + Phosphate [cytosol] | several | - | - | -
Chloramphenicol transport via diffusion  periplasm to cytosol | Chloramphenicol [periplasm] → Chloramphenicol [cytosol] | several | - | - | -
CO2 transporter via diffusion (periplasm) | CO2 [periplasm] ⇌ CO2 [cytosol] | several | - | none (spontaneous) | -
D-alanine transport via ABC peptide transporter | D-Alanine [periplasm] + ATP [cytosol] + H2O [cytosol] → ADP [cytosol] + D-Alanine [cytosol] + H+ [cytosol] + Phosphate [cytosol] | several | - | - | -
Formate transport via diffusion (cytoplasm to periplasm) | Formate [cytosol] → Formate [periplasm] | several | - | - | -
Glycine betaine transport via proton antiport (periplasm) | Glycine betaine [cytosol] + H+ [periplasm] → Glycine betaine [periplasm] + H+ [cytosol] | several | - | - | -
H2O transport via diffusion (periplasm) | H2O [periplasm] ⇌ H2O [cytosol] | several | - | none (spontaneous) | -
Indole transport via proton symport, irreversible (periplasm) | H+ [periplasm] + Indole [periplasm] → H+ [cytosol] + Indole [cytosol] | several | - | bin1_fa_16 | -
Passive diffusion | M-Xylene [periplasm] ⇌ M-Xylene [cytosol] | several | - | - | -
P methyltoluene passive diffusion | P-methyltoluene [periplasm] → P-methyltoluene [cytosol] | several | - | - | -
Trinitrotoluene transport via diffusion  periplasm to cytosol  irreversible | 2 4 6 Trinitrotoluene [periplasm] → 2 4 6 Trinitrotoluene [cytosol] | several | - | - | -
Toluene transport via diffusion | Toluene [periplasm] → Toluene [cytosol] | several | - | - | -
Tetracycline transport | H+ [periplasm] + Tetracycline [periplasm] → H+ [cytosol] + Tetracycline [cytosol] | several | - | - | -